A KEGG organism pathway
Organism: Triticum aestivum (bread wheat) (Eukaryotes > Plants > Monocots > Grass family)
Derived from the reference map by orthology, which does not show that the pathway is active here.

Reaction sequence 1:
Step 1: Nitrate => Nitrite. Nitrite + NAD+ + H2O <=> Nitrate + NADH + H+ (R00794, EC 1.7.1.1, 1.7.1.2). Catalysed by nitrate reductase (NAD(P)H): 123084198, 123128536, 123131635, 123135422, 123138401, 123143006, 123145655, 123152955, 123170733. Alternatively: Nitrite + NADP+ + H2O <=> Nitrate + NADPH + H+ (R00796, EC 1.7.1.2, 1.7.1.3). Catalysed by nitrate reductase (NAD(P)H): 123084198, 123128536, 123131635, 123135422, 123138401, 123143006, 123145655, 123152955, 123170733.
Step 2: Nitrite => Ammonia. Ammonia + 2 H2O + 6 Oxidized ferredoxin <=> Nitrite + 6 Reduced ferredoxin + 6 H+ (R00790, EC 1.7.7.1). Catalysed by ferredoxin-nitrite reductase: 100240699, 123138457, 123145709.

This pathway is Nitrogen cycle - Triticum aestivum (bread wheat).
KEGG pathway taes01310
Class: Pathway map

Modules complete in this genome:
  Assimilatory nitrate reduction, nitrate => ammonia (M00531)
